# D-Amino acid metabolism - Chlamydia trachomatis E/SotonE8
KEGG pathway ctrs00470
Organism: Chlamydia trachomatis E/SotonE8 (Prokaryotes > Bacteria > Chlamydiota > Chlamydia)
The steps and any description are KEGG's general ones. This genome's genes are matched to them by orthology.
Class: Metabolism > Metabolism of other amino acids

Reactions
- D-Alanine => D-Alanyl-D-alanine. ATP + 2 D-Alanine <=> ADP + Orthophosphate + D-Alanyl-D-alanine (R01150, EC 6.3.2.4). Catalysed by D-alanine-D-alanine ligase: SOTONE8_00821.
- D-Glutamate => UDP-N-acetylmuramoyl-L-alanyl-D-glutamate. ATP + UDP-N-acetylmuramoyl-L-alanine + D-Glutamate <=> ADP + Orthophosphate + UDP-N-acetylmuramoyl-L-alanyl-D-glutamate (R02783, EC 6.3.2.9). Catalysed by UDP-N-acetylmuramoylalanine--D-glutamate ligase: SOTONE8_00817.
- LL-2,6-Diaminoheptanedioate <=> meso-2,6-Diaminoheptanedioate (R02735, EC 5.1.1.7). Catalysed by diaminopimelate epimerase: SOTONE8_00460.
